Purine and Pyrimidine Biosynthesis in an organism or community that the file does not name
Subsystem of lane122s000602_bin.1.o (franciscozorrilla/soil_auxo), a genome-scale metabolic model of an organism or community that the file does not name. It holds 19 reactions and 13 genes.
The model file names no subsystems; reactions are grouped by the subsystem or pathway that their identifiers have in BiGG, VMH, KEGG or MetaCyc, so a group may be only a fragment of its pathway.

1. Adenylosuccinate synthase, EC 6.3.4.4
   L-Aspartate + GTP + IMP -> N6-(1,2-Dicarboxyethyl)-AMP + GDP + 2 H+ + Phosphate  (cytosol)

2. Adenylsuccinate lyase, EC 4.3.2.2
   N6-(1,2-Dicarboxyethyl)-AMP <-> AMP + Fumarate  (cytosol)
   Genes: k141_202120_flag_1_multi_8_0000_len_4019_2 or k141_76848_flag_0_multi_8_9344_len_6378_4

3. Adenylosuccinate lyase, EC 4.3.2.2
   (S)-2-[5-Amino-1-(5-phospho-D-ribosyl)imidazole-4-carboxamido]succinate <-> 5-Amino-1-(5-Phospho-D-ribosyl)imidazole-4-carboxamide + Fumarate  (cytosol)
   Genes: k141_202120_flag_1_multi_8_0000_len_4019_2 or k141_76848_flag_0_multi_8_9344_len_6378_4

4. Phosphoribosylaminoimidazolecarboxamide formyltransferase, EC 2.1.2.3
   10-Formyltetrahydrofolate + 5-Amino-1-(5-Phospho-D-ribosyl)imidazole-4-carboxamide <-> 5-Formamido-1-(5-phospho-D-ribosyl)imidazole-4-carboxamide + 5,6,7,8-Tetrahydrofolate  (cytosol)

5. IMP cyclohydrolase, EC 2.1.2.3, 3.5.4.10
   H2O + IMP <-> 5-Formamido-1-(5-phospho-D-ribosyl)imidazole-4-carboxamide  (cytosol)

6. Phosphoribosylaminoimidazole carboxylase (mutase rxn), EC 5.4.99.18
   5-amino-1-(5-phospho-D-ribosyl)imidazole-4-carboxylate <-> 5-phosphoribosyl-5-carboxyaminoimidazole  (cytosol)
   Genes: k141_581991_flag_1_multi_7_3433_len_7233_2

7. Aminoimidazole riboside kinase
   Aminoimidazole-riboside + ATP -> ADP + 5-amino-1-(5-phospho-D-ribosyl)imidazole + 3 H+  (cytosol)

8. Phosphoribosylaminoimidazole carboxylase, EC 6.3.4.18
   5-amino-1-(5-phospho-D-ribosyl)imidazole + ATP + Bicarbonate -> 5-phosphoribosyl-5-carboxyaminoimidazole + ADP + H+ + Phosphate  (cytosol)
   Genes: k141_581991_flag_1_multi_7_3433_len_7233_2

9. Dihydroorotic acid (menaquinone-8)
   (S)-Dihydroorotate + Menaquinone 8 -> Menaquinol 8 + Orotate  (cytosol)
   Genes: k141_295701_flag_1_multi_8_7857_len_20054_1 and k141_764287_flag_1_multi_7_0000_len_6410_7

10. Orotate phosphoribosyltransferase, EC 2.4.2.10
   Orotidine 5'-phosphate + Diphosphate <-> Orotate + 5-Phospho-alpha-D-ribose 1-diphosphate  (cytosol)
   Genes: k141_442700_flag_0_multi_8_2811_len_7785_6

11. Dihydoorotic acid dehydrogenase  irreversible, EC 1.3.99.11
   (S)-Dihydroorotate + O2 -> Hydrogen peroxide + Orotate  (cytosol)
   Genes: k141_295701_flag_1_multi_8_7857_len_20054_1 and k141_764287_flag_1_multi_7_0000_len_6410_7

12. Dihydroorotase, EC 3.5.2.3
   (S)-Dihydroorotate + H2O <-> N-Carbamoyl-L-aspartate + H+  (cytosol)
   Genes: k141_524586_flag_0_multi_4_8970_len_2315_2 or k141_744770_flag_0_multi_7_0194_len_17948_14 or k141_767168_flag_0_multi_5_4602_len_11125_6

13. IMP dehydrogenase, EC 1.1.1.205
   H2O + IMP + NAD+ -> H+ + NADH + Xanthosine 5'-phosphate  (cytosol)
   Genes: k141_283754_flag_1_multi_8_4527_len_10596_10 or k141_441828_flag_1_multi_7_9974_len_27402_13

14. GMP synthase, EC 6.3.5.2
   ATP + Ammonium + Xanthosine 5'-phosphate -> AMP + GMP + 2 H+ + Diphosphate  (cytosol)
   Genes: k141_498116_flag_0_multi_6_7634_len_6590_6

15. Guanylate kinase  GMPdATP, EC 2.7.4.8
   DATP + GMP <-> DADP + GDP  (cytosol)

16. GMP synthase, EC 6.3.5.2
   ATP + L-Glutamine + H2O + Xanthosine 5'-phosphate -> AMP + L-Glutamate + GMP + 2 H+ + Diphosphate  (cytosol)
   Genes: k141_498116_flag_0_multi_6_7634_len_6590_6

17. Orotidine-5'-phosphate decarboxylase, EC 4.1.1.23
   H+ + Orotidine 5'-phosphate -> CO2 + UMP  (cytosol)
   Genes: k141_764287_flag_1_multi_7_0000_len_6410_6

18. Phosphoribosylaminoimidazolesuccinocarboxamide synthase, EC 6.3.2.6
   5-amino-1-(5-phospho-D-ribosyl)imidazole-4-carboxylate + L-Aspartate + ATP -> (S)-2-[5-Amino-1-(5-phospho-D-ribosyl)imidazole-4-carboxamido]succinate + ADP + H+ + Phosphate  (cytosol)

19. YUMP synthetase
   Alpha-D-Ribose 5-phosphate + Uracil <-> H2O + Pseudouridine 5 phosphate  (cytosol)

Genes: k141_202120_flag_1_multi_8_0000_len_4019_2, k141_76848_flag_0_multi_8_9344_len_6378_4, k141_581991_flag_1_multi_7_3433_len_7233_2, k141_295701_flag_1_multi_8_7857_len_20054_1, k141_764287_flag_1_multi_7_0000_len_6410_7, k141_524586_flag_0_multi_4_8970_len_2315_2, k141_744770_flag_0_multi_7_0194_len_17948_14, k141_767168_flag_0_multi_5_4602_len_11125_6, k141_498116_flag_0_multi_6_7634_len_6590_6, k141_283754_flag_1_multi_8_4527_len_10596_10, k141_441828_flag_1_multi_7_9974_len_27402_13, k141_764287_flag_1_multi_7_0000_len_6410_6, k141_442700_flag_0_multi_8_2811_len_7785_6